One subsystem of AGORA2 Parabacteroides distasonis ATCC 8503, a genome-scale metabolic model of Parabacteroides distasonis ATCC 8503, version 2.01: 3 reactions and 8 genes.
Reactions are grouped by the subsystem they have in other AGORA2 strains.

reaction | equation | compartment | EC | gene rule | PMID
Superoxide Dismutase | 2 H+ + 2 superoxide → Hydrogen peroxide + O2 | cytoplasm | 1.15.1.1 | 435591.18.peg.1230 | -
hydrogen peroxide reductase (thioredoxin) | Hydrogen peroxide + Reduced thioredoxin → 2 H2O + Oxidized thioredoxin | cytoplasm | 1.11.1.7 | 435591.18.peg.1751 or 435591.18.peg.682 or 435591.18.peg.453 or 435591.18.peg.2011 or 435591.18.peg.3550 or 435591.18.peg.1956 | -
Hydrogen-Peroxide:Hydrogen-Peroxide Oxidoreductase Ec:1.11.1.6 | 2 Hydrogen peroxide → 2 H2O + O2 | cytoplasm | 1.11.1.6 | 435591.18.peg.1779 | -

Subsystem: ROS detoxification